A KEGG organism pathway
Organism: Methanococcus maripaludis S2 (Prokaryotes > Archaea > Methanobacteriota > Methanococcus)
Genes are placed on KEGG's reference pathway by orthology. The organism may not use every step.

## Reactions
- Hydrogen selenide => Selenophosphoric acid. ATP + Hydrogen selenide + H2O <=> AMP + Selenophosphoric acid + Orthophosphate (R03595, EC 2.7.9.3). Catalysed by selenide, water dikinase: selD (MMP0904).
- L-Seryl-tRNA(Sec) + Selenophosphoric acid => L-Selenocysteinyl-tRNA(Sec). L-Seryl-tRNA(Sec) + Selenophosphoric acid <=> L-Selenocysteinyl-tRNA(Sec) + Orthophosphate (R08219, EC 2.9.1.1). Catalysed by L-seryl-tRNA(Ser) seleniumtransferase: MMP0002.
- O-Phosphoseryl-tRNA(Sec) + Selenophosphoric acid => L-Selenocysteinyl-tRNA(Sec). O-Phosphoseryl-tRNA(Sec) + Selenophosphoric acid + H2O <=> L-Selenocysteinyl-tRNA(Sec) + 2 Orthophosphate (R08224, EC 2.9.1.2). Catalysed by O-phospho-L-seryl-tRNASec:L-selenocysteinyl-tRNA synthase: MMP0595.
- Selenohomocysteine => L-Selenomethionine. Selenohomocysteine + 5-Methyltetrahydropteroyltri-L-glutamate <=> L-Selenomethionine + Tetrahydropteroyltri-L-glutamate (R09365, EC 2.1.1.14). Catalysed by 5-methyltetrahydropteroyltriglutamate--homocysteine methyltransferase: metE (MMP0401).
- L-Selenomethionine => Selenomethionyl-tRNA(Met). ATP + L-Selenomethionine + tRNA(Met) <=> AMP + Diphosphate + Selenomethionyl-tRNA(Met) (R04773, EC 6.1.1.10). Catalysed by methionyl-tRNA synthetase: metS (MMP0326).
- Selenite => Hydrogen selenide. Hydrogen selenide + 3 NADP+ + 3 H2O <=> Selenite + 3 NADPH + 5 H+ (R03596, EC 1.8.1.9). Catalysed by thioredoxin reductase (NADPH): trxB (MMP0959).
- L-Seryl-tRNA(Sec) => O-Phosphoseryl-tRNA(Sec). L-Seryl-tRNA(Sec) + ATP <=> O-Phosphoseryl-tRNA(Sec) + ADP (R08223, EC 2.7.1.164). Catalysed by O-phosphoseryl-tRNA(Sec) kinase: MMP1490.
- Methylselenic acid => Methaneselenol. 2 NADPH + 2 H+ + Methylselenic acid <=> 2 NADP+ + 2 H2O + Methaneselenol (R09372, EC 1.8.1.9). Catalysed by thioredoxin reductase (NADPH): trxB.

Name of this pathway: Selenocompound metabolism - Methanococcus maripaludis S2
KEGG pathway mmp00450
Class: Metabolism > Metabolism of other amino acids
